Path2Models BMID000000140843: Synthesis and degradation of ketone bodies
Organism: Staphylococcus aureus (strain JH1)
2 reactions and 3 genes.
The model assigns no subsystems; reactions are grouped by the KEGG pathway of their KEGG reaction, so a group may be only a fragment of its pathway. Arrows are two-way because the pipeline did not curate directions.

reaction | equation | compartment | EC | gene rule | PMID
MNXR2982_i: acetyl-CoA:acetoacetyl-CoA C-acetyltransferase (thioester-hydrolysing, carboxymethyl-forming) | H(+) + CoA + (3S)-3-hydroxy-3-methylglutaryl-CoA(5-) <=> acetoacetyl-CoA(4-) + H2O + acetyl-CoA(4-) | intracellular | 2.3.3.10, 4.1.3.5 | SaurJH1_2622 | -
MNXR341_i: Acetyl-CoA:acetyl-CoA C-acetyltransferase | CoA + acetoacetyl-CoA(4-) <=> 2 acetyl-CoA(4-) | intracellular | 2.3.1.16, 2.3.1.9 | SaurJH1_0412 or SaurJH1_0613 | -

Genes: SaurJH1_0412, SaurJH1_0613, SaurJH1_2622